A KEGG organism pathway
Organism: Hydrogenimonas cancrithermarum (Prokaryotes > Bacteria > Campylobacterota > Hydrogenimonas)
Derived from the reference map by orthology, which does not show that the pathway is active here.

[Reaction sequence 1]
(1) Acetyl-[acyl-carrier protein] + Malonyl-[acyl-carrier protein] => Acetoacetyl-[acp]. Acetyl-[acyl-carrier protein] + Malonyl-[acyl-carrier protein] <=> Acetoacetyl-[acp] + CO2 + Acyl-carrier protein (R04355, EC 2.3.1.179). Catalysed by 3-oxoacyl-[acyl-carrier-protein] synthase II: HCR_09990.
(2) Acetoacetyl-[acp] => (3R)-3-Hydroxybutanoyl-[acyl-carrier protein]. (3R)-3-Hydroxybutanoyl-[acyl-carrier protein] + NADP+ <=> Acetoacetyl-[acp] + NADPH + H+ (R04533, EC 1.1.1.100). Catalysed by 3-oxoacyl-[acyl-carrier protein] reductase: fabG (HCR_10010), HCR_18770.
(3) (3R)-3-Hydroxybutanoyl-[acyl-carrier protein] => But-2-enoyl-[acyl-carrier protein]. (3R)-3-Hydroxybutanoyl-[acyl-carrier protein] <=> But-2-enoyl-[acyl-carrier protein] + H2O (R04428, EC 4.2.1.59). Catalysed by 3-hydroxyacyl-[acyl-carrier-protein] dehydratase: fabZ (HCR_20660).
(4) But-2-enoyl-[acyl-carrier protein] => Butyryl-[acp]. Butyryl-[acp] + NAD+ <=> But-2-enoyl-[acyl-carrier protein] + NADH + H+ (R04429, EC 1.3.1.9). Catalysed by enoyl-[acyl-carrier protein] reductase I: fabI (HCR_10270). Alternatively: Butyryl-[acp] + NADP+ <=> But-2-enoyl-[acyl-carrier protein] + NADPH + H+ (R04430, EC 1.3.1.10). Catalysed by enoyl-[acyl-carrier protein] reductase I: fabI.
(5) Butyryl-[acp] + Malonyl-[acyl-carrier protein] => 3-Oxohexanoyl-[acp]. Butyryl-[acp] + Malonyl-[acyl-carrier protein] <=> 3-Oxohexanoyl-[acp] + CO2 + Acyl-carrier protein (R04952, EC 2.3.1.179). Catalysed by 3-oxoacyl-[acyl-carrier-protein] synthase II: HCR_09990.
(6) 3-Oxohexanoyl-[acp] => (3R)-3-Hydroxyhexanoyl-[acyl-carrier protein]. (3R)-3-Hydroxyhexanoyl-[acyl-carrier protein] + NADP+ <=> 3-Oxohexanoyl-[acp] + NADPH + H+ (R04953, EC 1.1.1.100). Catalysed by 3-oxoacyl-[acyl-carrier protein] reductase: fabG, HCR_18770.
(7) (3R)-3-Hydroxyhexanoyl-[acyl-carrier protein] => trans-Hex-2-enoyl-[acp]. (3R)-3-Hydroxyhexanoyl-[acyl-carrier protein] <=> trans-Hex-2-enoyl-[acp] + H2O (R04954, EC 4.2.1.59). Catalysed by 3-hydroxyacyl-[acyl-carrier-protein] dehydratase: fabZ.
(8) trans-Hex-2-enoyl-[acp] => Hexanoyl-[acp]. Hexanoyl-[acp] + NAD+ <=> trans-Hex-2-enoyl-[acp] + NADH + H+ (R04955, EC 1.3.1.9). Catalysed by enoyl-[acyl-carrier protein] reductase I: fabI. Alternatively: Hexanoyl-[acp] + NADP+ <=> trans-Hex-2-enoyl-[acp] + NADPH + H+ (R04956, EC 1.3.1.10). Catalysed by enoyl-[acyl-carrier protein] reductase I: fabI.
(9) Hexanoyl-[acp] + Malonyl-[acyl-carrier protein] => 3-Oxooctanoyl-[acp]. Hexanoyl-[acp] + Malonyl-[acyl-carrier protein] <=> 3-Oxooctanoyl-[acp] + CO2 + Acyl-carrier protein (R04957, EC 2.3.1.179). Catalysed by 3-oxoacyl-[acyl-carrier-protein] synthase II: HCR_09990.
(10) 3-Oxooctanoyl-[acp] => (3R)-3-Hydroxyoctanoyl-[acyl-carrier protein]. (3R)-3-Hydroxyoctanoyl-[acyl-carrier protein] + NADP+ <=> 3-Oxooctanoyl-[acp] + NADPH + H+ (R04536, EC 1.1.1.100). Catalysed by 3-oxoacyl-[acyl-carrier protein] reductase: fabG, HCR_18770.
(11) (3R)-3-Hydroxyoctanoyl-[acyl-carrier protein] => trans-Oct-2-enoyl-[acp]. (3R)-3-Hydroxyoctanoyl-[acyl-carrier protein] <=> trans-Oct-2-enoyl-[acp] + H2O (R04537, EC 4.2.1.59). Catalysed by 3-hydroxyacyl-[acyl-carrier-protein] dehydratase: fabZ.
(12) trans-Oct-2-enoyl-[acp] => Octanoyl-[acp]. Octanoyl-[acp] + NAD+ <=> trans-Oct-2-enoyl-[acp] + NADH + H+ (R04958, EC 1.3.1.9). Catalysed by enoyl-[acyl-carrier protein] reductase I: fabI. Alternatively: Octanoyl-[acp] + NADP+ <=> trans-Oct-2-enoyl-[acp] + NADPH + H+ (R04959, EC 1.3.1.10). Catalysed by enoyl-[acyl-carrier protein] reductase I: fabI.
(13) Octanoyl-[acp] + Malonyl-[acyl-carrier protein] => 3-Oxodecanoyl-[acp]. Octanoyl-[acp] + Malonyl-[acyl-carrier protein] <=> 3-Oxodecanoyl-[acp] + CO2 + Acyl-carrier protein (R04960, EC 2.3.1.179). Catalysed by 3-oxoacyl-[acyl-carrier-protein] synthase II: HCR_09990.
(14) 3-Oxodecanoyl-[acp] => (3R)-3-Hydroxydecanoyl-[acyl-carrier protein]. (3R)-3-Hydroxydecanoyl-[acyl-carrier protein] + NADP+ <=> 3-Oxodecanoyl-[acp] + NADPH (R04534, EC 1.1.1.100). Catalysed by 3-oxoacyl-[acyl-carrier protein] reductase: fabG, HCR_18770.
(15) (3R)-3-Hydroxydecanoyl-[acyl-carrier protein] => trans-Dec-2-enoyl-[acp]. (3R)-3-Hydroxydecanoyl-[acyl-carrier protein] <=> trans-Dec-2-enoyl-[acp] + H2O (R04535, EC 4.2.1.59). Catalysed by 3-hydroxyacyl-[acyl-carrier-protein] dehydratase: fabZ.
(16) trans-Dec-2-enoyl-[acp] => Decanoyl-[acp]. Decanoyl-[acp] + NAD+ <=> trans-Dec-2-enoyl-[acp] + NADH + H+ (R04961, EC 1.3.1.9). Catalysed by enoyl-[acyl-carrier protein] reductase I: fabI. Alternatively: Decanoyl-[acp] + NADP+ <=> trans-Dec-2-enoyl-[acp] + NADPH + H+ (R04962, EC 1.3.1.10). Catalysed by enoyl-[acyl-carrier protein] reductase I: fabI.
(17) Decanoyl-[acp] + Malonyl-[acyl-carrier protein] => 3-Oxododecanoyl-[acp]. Decanoyl-[acp] + Malonyl-[acyl-carrier protein] <=> 3-Oxododecanoyl-[acp] + CO2 + Acyl-carrier protein (R04963, EC 2.3.1.179). Catalysed by 3-oxoacyl-[acyl-carrier-protein] synthase II: HCR_09990.
(18) 3-Oxododecanoyl-[acp] => (3R)-3-Hydroxydodecanoyl-[acyl-carrier protein]. (3R)-3-Hydroxydodecanoyl-[acyl-carrier protein] + NADP+ <=> 3-Oxododecanoyl-[acp] + NADPH + H+ (R04964, EC 1.1.1.100). Catalysed by 3-oxoacyl-[acyl-carrier protein] reductase: fabG, HCR_18770.
(19) (3R)-3-Hydroxydodecanoyl-[acyl-carrier protein] => trans-Dodec-2-enoyl-[acp]. (3R)-3-Hydroxydodecanoyl-[acyl-carrier protein] <=> trans-Dodec-2-enoyl-[acp] + H2O (R04965, EC 4.2.1.59). Catalysed by 3-hydroxyacyl-[acyl-carrier-protein] dehydratase: fabZ.
(20) trans-Dodec-2-enoyl-[acp] => Dodecanoyl-[acyl-carrier protein]. Dodecanoyl-[acyl-carrier protein] + NAD+ <=> trans-Dodec-2-enoyl-[acp] + NADH + H+ (R04724, EC 1.3.1.9). Catalysed by enoyl-[acyl-carrier protein] reductase I: fabI. Alternatively: Dodecanoyl-[acyl-carrier protein] + NADP+ <=> trans-Dodec-2-enoyl-[acp] + NADPH + H+ (R04725, EC 1.3.1.10). Catalysed by enoyl-[acyl-carrier protein] reductase I: fabI.
(21) Dodecanoyl-[acyl-carrier protein] + Malonyl-[acyl-carrier protein] => 3-Oxotetradecanoyl-[acp]. Dodecanoyl-[acyl-carrier protein] + Malonyl-[acyl-carrier protein] <=> 3-Oxotetradecanoyl-[acp] + CO2 + Acyl-carrier protein (R04726, EC 2.3.1.179). Catalysed by 3-oxoacyl-[acyl-carrier-protein] synthase II: HCR_09990.
(22) 3-Oxotetradecanoyl-[acp] => (3R)-3-Hydroxytetradecanoyl-[acyl-carrier protein]. (3R)-3-Hydroxytetradecanoyl-[acyl-carrier protein] + NADP+ <=> 3-Oxotetradecanoyl-[acp] + NADPH + H+ (R04566, EC 1.1.1.100). Catalysed by 3-oxoacyl-[acyl-carrier protein] reductase: fabG, HCR_18770.
(23) (3R)-3-Hydroxytetradecanoyl-[acyl-carrier protein] => trans-Tetradec-2-enoyl-[acp]. (3R)-3-Hydroxytetradecanoyl-[acyl-carrier protein] <=> trans-Tetradec-2-enoyl-[acp] + H2O (R04568, EC 4.2.1.59). Catalysed by 3-hydroxyacyl-[acyl-carrier-protein] dehydratase: fabZ.
(24) trans-Tetradec-2-enoyl-[acp] => Tetradecanoyl-[acp]. Tetradecanoyl-[acp] + NAD+ <=> trans-Tetradec-2-enoyl-[acp] + NADH + H+ (R04966, EC 1.3.1.9). Catalysed by enoyl-[acyl-carrier protein] reductase I: fabI. Alternatively: Tetradecanoyl-[acp] + NADP+ <=> trans-Tetradec-2-enoyl-[acp] + NADPH + H+ (R04967, EC 1.3.1.10). Catalysed by enoyl-[acyl-carrier protein] reductase I: fabI.
(25) Tetradecanoyl-[acp] + Malonyl-[acyl-carrier protein] => 3-Oxohexadecanoyl-[acp]. Tetradecanoyl-[acp] + Malonyl-[acyl-carrier protein] <=> 3-Oxohexadecanoyl-[acp] + CO2 + Acyl-carrier protein (R04968, EC 2.3.1.179). Catalysed by 3-oxoacyl-[acyl-carrier-protein] synthase II: HCR_09990.
(26) 3-Oxohexadecanoyl-[acp] => (3R)-3-Hydroxypalmitoyl-[acyl-carrier protein]. (3R)-3-Hydroxypalmitoyl-[acyl-carrier protein] + NADP+ <=> 3-Oxohexadecanoyl-[acp] + NADPH + H+ (R04543, EC 1.1.1.100). Catalysed by 3-oxoacyl-[acyl-carrier protein] reductase: fabG, HCR_18770.
(27) (3R)-3-Hydroxypalmitoyl-[acyl-carrier protein] => trans-Hexadec-2-enoyl-[acp]. (3R)-3-Hydroxypalmitoyl-[acyl-carrier protein] <=> trans-Hexadec-2-enoyl-[acp] + H2O (R04544, EC 4.2.1.59). Catalysed by 3-hydroxyacyl-[acyl-carrier-protein] dehydratase: fabZ.
(28) trans-Hexadec-2-enoyl-[acp] => Hexadecanoyl-[acp]. Hexadecanoyl-[acp] + NAD+ <=> trans-Hexadec-2-enoyl-[acp] + NADH + H+ (R04969, EC 1.3.1.9). Catalysed by enoyl-[acyl-carrier protein] reductase I: fabI. Alternatively: Hexadecanoyl-[acp] + NADP+ <=> trans-Hexadec-2-enoyl-[acp] + NADPH + H+ (R04970, EC 1.3.1.10). Catalysed by enoyl-[acyl-carrier protein] reductase I: fabI.

[Reaction sequence 2 (genes listed for only part of it)]
(1) Acetyl-CoA => Malonyl-CoA. ATP + Acetyl-CoA + HCO3- <=> ADP + Orthophosphate + Malonyl-CoA (R00742, EC 6.4.1.2). Catalysed by acetyl-CoA carboxylase, biotin carboxylase subunit: accC_1 (HCR_11510), accC_2 (HCR_12680); acetyl-CoA carboxylase carboxyl transferase subunit alpha: accA (HCR_09980); acetyl-CoA carboxylase carboxyl transferase subunit beta: accD (HCR_06340); acetyl-CoA carboxylase biotin carboxyl carrier protein: HCR_11520, HCR_12690.
(2) Malonyl-CoA => Malonyl-[acyl-carrier protein]. Malonyl-CoA + Acyl-carrier protein <=> CoA + Malonyl-[acyl-carrier protein] (R01626, EC 2.3.1.39). Catalysed by [acyl-carrier-protein] S-malonyltransferase: fabD (HCR_06420).
(3) From the substrate of step 1: Acetyl-CoA => Acetyl-[acyl-carrier protein]. Reaction R01624. No gene is listed for this step.
(4) Acetyl-[acyl-carrier protein] + Malonyl-[acyl-carrier protein] => Acetoacetyl-[acp]. Reaction R04355 (HCR_09990), as in step 1 of reaction sequence 1.
  Alternative to steps 3-4: Acetyl-CoA + Malonyl-[acyl-carrier protein] => Acetoacetyl-[acp]. Acetyl-CoA + Malonyl-[acyl-carrier protein] <=> Acetoacetyl-[acp] + CoA + CO2 (R10707, EC 2.3.1.180). Catalysed by 3-oxoacyl-[acyl-carrier-protein] synthase III: fabH (HCR_08820).

[Further reactions]
  Hexadecanoic acid => Palmitoyl-CoA. ATP + Hexadecanoic acid + CoA <=> AMP + Palmitoyl-CoA + Diphosphate (R01280, EC 6.2.1.3). Catalysed by long-chain-fatty-acid---CoA ligase: HCR_15910.
  Hexadecanoyl-[acp] => 3-Oxostearoyl-[acp]. Hexadecanoyl-[acp] + Malonyl-[acyl-carrier protein] <=> 3-Oxostearoyl-[acp] + Acyl-carrier protein + CO2 (R07762, EC 2.3.1.179). Catalysed by 3-oxoacyl-[acyl-carrier-protein] synthase II: HCR_09990.
  3-Oxostearoyl-[acp] => (3R)-3-Hydroxyoctadecanoyl-[acyl-carrier protein]. 3-Oxostearoyl-[acp] + NADPH + H+ <=> (3R)-3-Hydroxyoctadecanoyl-[acyl-carrier protein] + NADP+ (R07763, EC 1.1.1.100). Catalysed by 3-oxoacyl-[acyl-carrier protein] reductase: fabG, HCR_18770.
  (3R)-3-Hydroxyoctadecanoyl-[acyl-carrier protein] => (2E)-Octadecenoyl-[acp]. (3R)-3-Hydroxyoctadecanoyl-[acyl-carrier protein] <=> (2E)-Octadecenoyl-[acp] + H2O (R07764, EC 2.3.1.-, 4.2.1.-). Catalysed by 3-hydroxyacyl-[acyl-carrier-protein] dehydratase: fabZ.
  (2E)-Octadecenoyl-[acp] => Octadecanoyl-[acyl-carrier protein]. (2E)-Octadecenoyl-[acp] + NADH + H+ <=> Octadecanoyl-[acyl-carrier protein] + NAD+ (R07765, EC 1.3.1.9). Catalysed by enoyl-[acyl-carrier protein] reductase I: fabI.

Name of this pathway: Fatty acid metabolism - Hydrogenimonas cancrithermarum
KEGG pathway hcj01212
Class: Pathway map

[Modules complete in this genome]
  beta-Oxidation, acyl-CoA synthesis (M00086)
  Fatty acid biosynthesis, initiation (M00082)
  Fatty acid biosynthesis, elongation (M00083)

[Related pathways]
  Citrate cycle (TCA cycle)
